# Nucleotide metabolism - Paraburkholderia phytofirmans OLGA172
KEGG pathway buz01232
Organism: Paraburkholderia phytofirmans OLGA172 (Prokaryotes > Bacteria > Betaproteobacteria > Paraburkholderia)
The steps and any description are KEGG's general ones. This genome's genes are matched to them by orthology.
Class: Pathway map

[Deoxyribonucleotide biosynthesis, ADP/GDP/CDP/UDP => dATP/dGTP/dCTP/dUTP (module M00053, complete in this genome)]
Step 1: ADP => dADP. dADP + Thioredoxin disulfide + H2O <=> Thioredoxin + ADP (R02017, EC 1.17.4.1). Catalysed by ribonucleoside-diphosphate reductase alpha chain: AYM40_17870, AYM40_24735; ribonucleoside-diphosphate reductase beta chain: AYM40_17865.
Step 2: dADP <=> dATP. ATP + dADP <=> ADP + dATP (R01137, EC 2.7.4.6). Catalysed by nucleoside-diphosphate kinase: AYM40_13190.
Step 3: New starting compound: GDP => dGDP. dGDP + Thioredoxin disulfide + H2O <=> GDP + Thioredoxin (R02019, EC 1.17.4.1). Catalysed by ribonucleoside-diphosphate reductase alpha chain: AYM40_17870, AYM40_24735; ribonucleoside-diphosphate reductase beta chain: AYM40_17865.
Step 4: dGDP <=> dGTP. ATP + dGDP <=> ADP + dGTP (R01857, EC 2.7.4.6). Catalysed by nucleoside-diphosphate kinase: AYM40_13190.
Step 5: New starting compound: CDP => dCDP. dCDP + Thioredoxin disulfide + H2O <=> Thioredoxin + CDP (R02024, EC 1.17.4.1). Catalysed by ribonucleoside-diphosphate reductase alpha chain: AYM40_17870, AYM40_24735; ribonucleoside-diphosphate reductase beta chain: AYM40_17865.
Step 6: dCDP <=> dCTP. ATP + dCDP <=> ADP + dCTP (R02326, EC 2.7.4.6). Catalysed by nucleoside-diphosphate kinase: AYM40_13190.
Step 7: New starting compound: UDP <=> dUDP. dUDP + Thioredoxin disulfide + H2O <=> Thioredoxin + UDP (R02018, EC 1.17.4.1). Catalysed by ribonucleoside-diphosphate reductase alpha chain: AYM40_17870, AYM40_24735; ribonucleoside-diphosphate reductase beta chain: AYM40_17865.
Step 8: dUDP <=> dUTP. ATP + dUDP <=> ADP + dUTP (R02331, EC 2.7.4.6). Catalysed by nucleoside-diphosphate kinase: AYM40_13190.

[Pyrimidine deoxyribonucleotide biosynthesis, UDP => dTTP (module M00938, complete in this genome)]
Step 1: UDP <=> dUDP. Reaction R02018 (AYM40_17870, AYM40_24735, AYM40_17865), as in step 7 of module M00053.
Step 2: dUDP <=> dUTP. Reaction R02331 (AYM40_13190), as in step 8 of module M00053.
Step 3: dUTP => dUMP. dUTP + H2O <=> dUMP + Diphosphate (R02100, EC 3.6.1.23). Catalysed by dUTP diphosphatase: AYM40_16400.
Step 4: dUMP => dTMP. dUMP + 5,10-Methylenetetrahydrofolate <=> Dihydrofolate + dTMP (R02101, EC 2.1.1.45). Catalysed by thymidylate synthase: thyA (AYM40_14895).
Step 5: dTMP => dTDP. ATP + dTMP <=> ADP + dTDP (R02094, EC 2.7.4.9). Catalysed by dTMP kinase: tmk (AYM40_10925).
Step 6: dTDP <=> dTTP. ATP + dTDP <=> ADP + dTTP (R02093, EC 2.7.4.6). Catalysed by nucleoside-diphosphate kinase: AYM40_13190.

[Guanine ribonucleotide biosynthesis, IMP => GDP,GTP (module M00050, complete in this genome)]
Step 1: IMP => Xanthosine 5'-phosphate. IMP + NAD+ + H2O <=> Xanthosine 5'-phosphate + NADH + H+ (R01130, EC 1.1.1.205). Catalysed by IMP dehydrogenase: AYM40_12600, AYM40_26255.
Step 2: Xanthosine 5'-phosphate => GMP. ATP + Xanthosine 5'-phosphate + Ammonia <=> AMP + Diphosphate + GMP (R01230, EC 6.3.5.2). Catalysed by GMP synthase (glutamine-hydrolysing): guaA (AYM40_12585), AYM40_20210. Alternatively: ATP + Xanthosine 5'-phosphate + L-Glutamine + H2O <=> AMP + Diphosphate + GMP + L-Glutamate (R01231, EC 6.3.5.2). Catalysed by GMP synthase (glutamine-hydrolysing): guaA, AYM40_20210.
Step 3: GMP <=> GDP. ATP + GMP <=> ADP + GDP (R00332, EC 2.7.4.8). Catalysed by guanylate kinase: AYM40_15510.
Step 4: GDP <=> GTP. ATP + GDP <=> ADP + GTP (R00330, EC 2.7.4.6). Catalysed by nucleoside-diphosphate kinase: AYM40_13190.

[Pyrimidine ribonucleotide biosynthesis, UMP => UDP/UTP,CDP/CTP (module M00052, complete in this genome)]
Step 1: UMP <=> UDP. ATP + UMP <=> ADP + UDP (R00158, EC 2.7.4.22). Catalysed by uridylate kinase: AYM40_12710.
Step 2: UDP <=> UTP. ATP + UDP <=> ADP + UTP (R00156, EC 2.7.4.6). Catalysed by nucleoside-diphosphate kinase: AYM40_13190.
Step 3: UTP => CTP. ATP + UTP + Ammonia <=> ADP + Orthophosphate + CTP (R00571, EC 6.3.4.2). Catalysed by CTP synthase: pyrG (AYM40_13280). Alternatively: ATP + UTP + L-Glutamine + H2O <=> ADP + Orthophosphate + CTP + L-Glutamate (R00573, EC 6.3.4.2). Catalysed by CTP synthase: pyrG.
Step 4: CTP <=> CDP. ATP + CDP <=> ADP + CTP (R00570, EC 2.7.4.6). Catalysed by nucleoside-diphosphate kinase: AYM40_13190.

[Adenine ribonucleotide degradation, AMP => Urate (module M00958, complete in this genome)]
Step 1: AMP => IMP. Reaction R00181. No gene is listed for this step.
Step 2: IMP => Inosine. IMP + H2O <=> Inosine + Orthophosphate (R01126, EC 3.1.3.5). Catalysed by 5'-nucleotidase: AYM40_01945; 5'/3'-nucleotidase: AYM40_11385.
Step 3: From the substrate of step 1: AMP => Adenosine. AMP + H2O <=> Adenosine + Orthophosphate (R00183, EC 3.1.3.5). Catalysed by 5'-nucleotidase: AYM40_01945; 5'/3'-nucleotidase: AYM40_11385.
Step 4: Adenosine => Inosine. Adenosine + H2O <=> Inosine + Ammonia (R01560, EC 3.5.4.4). Catalysed by purine-nucleoside/S-methyl-5'-thioadenosine phosphorylase / adenosine deaminase: AYM40_11345.
Step 5: Inosine <=> Hypoxanthine. Inosine + Orthophosphate <=> Hypoxanthine + alpha-D-Ribose 1-phosphate (R01863, EC 2.4.2.1). Catalysed by purine-nucleoside/S-methyl-5'-thioadenosine phosphorylase / adenosine deaminase: AYM40_11345; purine/pyrimidine-nucleoside phosphorylase: AYM40_33580.
Step 6: Hypoxanthine => Xanthine. Hypoxanthine + NAD+ + H2O <=> Xanthine + NADH + H+ (R01768, EC 1.17.1.4). Catalysed by xanthine dehydrogenase small subunit: AYM40_02750, AYM40_15310; xanthine dehydrogenase large subunit: AYM40_02755, AYM40_15315.
Step 7: Xanthine => Urate. Xanthine + NAD+ + H2O <=> Urate + NADH + H+ (R02103, EC 1.17.1.4). Catalysed by xanthine dehydrogenase small subunit: AYM40_02750, AYM40_15310; xanthine dehydrogenase large subunit: AYM40_02755, AYM40_15315.

[Adenine ribonucleotide biosynthesis, IMP => ADP,ATP (module M00049, complete in this genome)]
Step 1: IMP => N6-(1,2-Dicarboxyethyl)-AMP. GTP + IMP + L-Aspartate <=> GDP + Orthophosphate + N6-(1,2-Dicarboxyethyl)-AMP (R01135, EC 6.3.4.4). Catalysed by adenylosuccinate synthase: AYM40_13115.
Step 2: N6-(1,2-Dicarboxyethyl)-AMP => AMP. N6-(1,2-Dicarboxyethyl)-AMP <=> Fumarate + AMP (R01083, EC 4.3.2.2). Catalysed by adenylosuccinate lyase: AYM40_17560.
Step 3: AMP <=> ADP. ATP + AMP <=> 2 ADP (R00127, EC 2.7.4.3). Catalysed by adenylate kinase: AYM40_16625, AYM40_23120.
Step 4: ADP <=> ATP. ATP + NDP <=> ADP + Nucleoside triphosphate (R00331, EC 2.7.4.6). Catalysed by nucleoside-diphosphate kinase: AYM40_13190.

[Guanine ribonucleotide degradation, GMP => Urate (module M00959, complete in this genome)]
Step 1: GMP => Guanosine. GMP + H2O <=> Guanosine + Orthophosphate (R01227, EC 3.1.3.5). Catalysed by 5'-nucleotidase: AYM40_01945; 5'/3'-nucleotidase: AYM40_11385.
Step 2: Guanosine <=> Guanine. Guanosine + Orthophosphate <=> Guanine + alpha-D-Ribose 1-phosphate (R02147, EC 2.4.2.1). Catalysed by purine-nucleoside/S-methyl-5'-thioadenosine phosphorylase / adenosine deaminase: AYM40_11345; purine/pyrimidine-nucleoside phosphorylase: AYM40_33580.
Step 3: Guanine => Xanthine. Guanine + H2O <=> Xanthine + Ammonia (R01676, EC 3.5.4.3). Catalysed by guanine deaminase: AYM40_15330.
Step 4: Xanthine => Urate. Reaction R02103 (AYM40_02750, AYM40_15310, AYM40_02755, AYM40_15315), as in step 7 of module M00958.

[Further reactions]
- AMP => Adenine. AMP + H2O <=> Adenine + D-Ribose 5-phosphate (R00182, EC 3.2.2.4). Catalysed by AMP nucleosidase: AYM40_22375.
- Adenine <=> AMP. AMP + Diphosphate <=> Adenine + 5-Phospho-alpha-D-ribose 1-diphosphate (R00190, EC 2.4.2.7). Catalysed by adenine phosphoribosyltransferase: AYM40_01755.
- Adenine => Hypoxanthine. Adenine + H2O <=> Hypoxanthine + Ammonia (R01244, EC 3.5.4.2). Catalysed by adenine deaminase: AYM40_15325.
- Hypoxanthine => IMP. IMP + Diphosphate <=> Hypoxanthine + 5-Phospho-alpha-D-ribose 1-diphosphate (R01132, EC 2.4.2.8). Catalysed by hypoxanthine phosphoribosyltransferase: AYM40_17895.
- dGTP => Deoxyguanosine. dGTP + H2O <=> Deoxyguanosine + Triphosphate (R01856, EC 3.1.5.1). Catalysed by dGTPase: AYM40_18700.
- dGMP => Deoxyguanosine. dGMP + H2O <=> Deoxyguanosine + Orthophosphate (R01968, EC 3.1.3.5). Catalysed by 5'-nucleotidase: AYM40_01945; 5'/3'-nucleotidase: AYM40_11385.
- Guanine => GMP. GMP + Diphosphate <=> Guanine + 5-Phospho-alpha-D-ribose 1-diphosphate (R01229, EC 2.4.2.8). Catalysed by hypoxanthine phosphoribosyltransferase: AYM40_17895.
- dGMP <=> dGDP. ATP + dGMP <=> ADP + dGDP (R02090, EC 2.7.4.8). Catalysed by guanylate kinase: AYM40_15510.
- Cytosine => Uracil. Cytosine + H2O <=> Uracil + Ammonia (R00974, EC 3.5.4.1). Catalysed by cytosine/creatinine deaminase: AYM40_13465.
- Uracil => UMP. UMP + Diphosphate <=> Uracil + 5-Phospho-alpha-D-ribose 1-diphosphate (R00966, EC 2.4.2.9). Catalysed by uracil phosphoribosyltransferase: AYM40_04980; pyrimidine operon attenuation protein / uracil phosphoribosyltransferase: AYM40_03050.
- UMP => Uridine. UMP + H2O <=> Uridine + Orthophosphate (R00963, EC 3.1.3.5). Catalysed by 5'-nucleotidase: AYM40_01945; 5'/3'-nucleotidase: AYM40_11385.
- Uridine <=> Uracil. Uridine + Orthophosphate <=> Uracil + alpha-D-Ribose 1-phosphate (R01876, EC 2.4.2.2). Catalysed by purine/pyrimidine-nucleoside phosphorylase: AYM40_33580.
- CMP => Cytidine. CMP + H2O <=> Cytidine + Orthophosphate (R00511, EC 3.1.3.5). Catalysed by 5'-nucleotidase: AYM40_01945; 5'/3'-nucleotidase: AYM40_11385.
- CMP <=> CDP. ATP + CMP <=> ADP + CDP (R00512, EC 2.7.4.25). Catalysed by CMP/dCMP kinase: AYM40_15135.
- Cytidine => Uridine. Cytidine + H2O <=> Uridine + Ammonia (R01878, EC 3.5.4.5). Catalysed by cytidine deaminase: AYM40_31685.
- Cytidine <=> Cytosine. Cytidine + Orthophosphate <=> Cytosine + alpha-D-Ribose 1-phosphate (R02296, EC 2.4.2.2). Catalysed by purine/pyrimidine-nucleoside phosphorylase: AYM40_33580.
- dUMP => dUDP. ATP + dUMP <=> ADP + dUDP (R02098, EC 2.7.4.9). Catalysed by dTMP kinase: tmk.
- dUMP => Deoxyuridine. dUMP + H2O <=> Deoxyuridine + Orthophosphate (R02102, EC 3.1.3.5). Catalysed by 5'-nucleotidase: AYM40_01945; 5'/3'-nucleotidase: AYM40_11385.
- dCMP => Deoxycytidine. dCMP + H2O <=> Deoxycytidine + Orthophosphate (R01664, EC 3.1.3.5). Catalysed by 5'-nucleotidase: AYM40_01945; 5'/3'-nucleotidase: AYM40_11385.
- dCMP <=> dCDP. ATP + dCMP <=> ADP + dCDP (R01665, EC 2.7.4.25). Catalysed by CMP/dCMP kinase: AYM40_15135.
- Deoxycytidine => Deoxyuridine. Deoxycytidine + H2O <=> Deoxyuridine + Ammonia (R02485, EC 3.5.4.5). Catalysed by cytidine deaminase: AYM40_31685.
- dCTP => dUTP. dCTP + H2O <=> dUTP + Ammonia (R02325, EC 3.5.4.13). Catalysed by dCTP deaminase: dcd (AYM40_03875).
- dTMP => Thymidine. dTMP + H2O <=> Thymidine + Orthophosphate (R01569, EC 3.1.3.5). Catalysed by 5'-nucleotidase: AYM40_01945; 5'/3'-nucleotidase: AYM40_11385.
- Thymidine <=> Thymine. Thymidine + Orthophosphate <=> Thymine + 2-Deoxy-D-ribose 1-phosphate (R01570, EC 2.4.2.2). Catalysed by purine/pyrimidine-nucleoside phosphorylase: AYM40_33580.
- dTTP => dTMP. dTTP + H2O <=> dTMP + Diphosphate (R11323, EC 3.6.1.-). Catalysed by nucleoside triphosphate pyrophosphatase: AYM40_04945.
- Adenosine <=> AMP. ATP + Adenosine <=> ADP + AMP (R00185, EC 2.7.1.20). Catalysed by adenosine kinase: AYM40_17840.
- Adenosine <=> Adenine. Adenosine + Orthophosphate <=> Adenine + alpha-D-Ribose 1-phosphate (R01561, EC 2.4.2.1). Catalysed by purine-nucleoside/S-methyl-5'-thioadenosine phosphorylase / adenosine deaminase: AYM40_11345; purine/pyrimidine-nucleoside phosphorylase: AYM40_33580.
- Xanthine => Xanthosine 5'-phosphate. Xanthosine 5'-phosphate + Diphosphate <=> Xanthine + 5-Phospho-alpha-D-ribose 1-diphosphate (R02142, EC 2.4.2.8). Catalysed by hypoxanthine phosphoribosyltransferase: AYM40_17895.
- Xanthosine 5'-phosphate => Xanthosine. Xanthosine 5'-phosphate + H2O <=> Xanthosine + Orthophosphate (R02719, EC 3.1.3.5). Catalysed by 5'-nucleotidase: AYM40_01945; 5'/3'-nucleotidase: AYM40_11385.
- Xanthosine <=> Xanthine. Xanthosine + Orthophosphate <=> Xanthine + alpha-D-Ribose 1-phosphate (R02297, EC 2.4.2.1). Catalysed by purine/pyrimidine-nucleoside phosphorylase: AYM40_33580.
- UTP => UMP. UTP + H2O <=> UMP + Diphosphate (R00662, EC 3.6.1.-). Catalysed by nucleoside triphosphate pyrophosphatase: AYM40_04945; UTP pyrophosphatase: AYM40_13615.
- CTP => CMP. CTP + H2O <=> CMP + Diphosphate (R00515, EC 3.6.1.-). Catalysed by nucleoside triphosphate pyrophosphatase: AYM40_04945.
- XTP => Xanthosine 5'-phosphate. XTP + H2O <=> Xanthosine 5'-phosphate + Diphosphate (R02720, EC 3.6.1.66). Catalysed by XTP/dITP diphosphohydrolase: AYM40_15525.
- dIDP <=> dITP. ATP + dIDP <=> ADP + dITP (R03530, EC 2.7.4.6). Catalysed by nucleoside-diphosphate kinase: AYM40_13190.
- dITP => 2'-Deoxyinosine 5'-phosphate. dITP + H2O <=> 2'-Deoxyinosine 5'-phosphate + Diphosphate (R03531, EC 3.6.1.66). Catalysed by XTP/dITP diphosphohydrolase: AYM40_15525.
- 2'-Deoxyinosine 5'-phosphate => Deoxyinosine. 2'-Deoxyinosine 5'-phosphate + H2O <=> Deoxyinosine + Orthophosphate (R12958, EC 3.1.3.5). Catalysed by 5'-nucleotidase: AYM40_01945; 5'/3'-nucleotidase: AYM40_11385.
- IDP <=> ITP. ATP + IDP <=> ADP + ITP (R00722, EC 2.7.4.6). Catalysed by nucleoside-diphosphate kinase: AYM40_13190.
- dAMP <=> dADP. ATP + dAMP <=> ADP + dADP (R01547, EC 2.7.4.3). Catalysed by adenylate kinase: AYM40_16625, AYM40_23120.
- dAMP => Deoxyadenosine. dAMP + H2O <=> Deoxyadenosine + Orthophosphate (R02088, EC 3.1.3.5). Catalysed by 5'-nucleotidase: AYM40_01945; 5'/3'-nucleotidase: AYM40_11385.

[Modules complete in this genome]
- Adenine ribonucleotide biosynthesis, IMP => ADP,ATP (M00049)
- Guanine ribonucleotide biosynthesis, IMP => GDP,GTP (M00050)
- Pyrimidine ribonucleotide biosynthesis, UMP => UDP/UTP,CDP/CTP (M00052)
- Deoxyribonucleotide biosynthesis, ADP/GDP/CDP/UDP => dATP/dGTP/dCTP/dUTP (M00053)
- Pyrimidine deoxyribonucleotide biosynthesis, UDP => dTTP (M00938)
- Guanine ribonucleotide degradation, GMP => Urate (M00959)
- Adenine ribonucleotide degradation, AMP => Urate (M00958)
